Exchange and demand reactions in Legionella pneumophila subsp. pneumophila str. Philadelphia 1
Subsystem of KBase model GCF_000008485.1, a genome-scale metabolic model of Legionella pneumophila subsp. pneumophila str. Philadelphia 1. It holds 67 reactions.

Boundary reactions, extracellular space, leaves the system: Arsenate; Gly-Gln; CO2; Succinate; Fumarate; Gly-Tyr; Gly-Phe; L-Serine; Glycerol-3-phosphate; ala-L-asp-L; Gly-Cys; ala-L-glu-L; Gly-Leu; L-Lysine; D-Methionine; Hg2+; gly-glu-L; met-L-ala-L; gly-asn-L; ocdca; HYXN; L-methionine R-oxide; Ala-His; Palmitate; Gly-Met; Cys-Gly; Spermidine; ala-L-Thr-L; L-Malate; L-Glutamine; Ala-Gln; Cd2+; Arsenite; gly-pro-L; L-alanylglycine; Myristic acid; chromate; L-Methionine S-oxide; L-Glutamate; Ala-Leu; PPi; Putrescine; Pb; gly-asp-L; L-Methionine; L-Proline.
Boundary reactions, extracellular space, both ways: Fe2+; Co2+; Mg; Zn2+; Cl-; Mn2+; fe3; D-Glucose; NH3; Ni2+; Na+; Phosphate; Ca2+; K+; O2; H+; H2O; Cu2+; Sulfate.
Boundary reactions, cytosol, leaves the system: S-Adenosyl-4-methylthio-2-oxobutanoate; Biomass.